Nucleotide Salvage Pathway in an organism or community that the file does not name
Subsystem of 17428 (SBRG/Pseudomonas_putida_GEMs), a genome-scale metabolic model of an organism or community that the file does not name. It holds 92 reactions and 57 genes.
The model file names no subsystems; reactions are grouped by the subsystem or pathway that their identifiers have in BiGG, VMH, KEGG or MetaCyc, so a group may be only a fragment of its pathway.

1. adenylate kinase, EC 2.7.4.3
   AMP + ATP <=> 2 ADP  (cytosol)
   Genes: PP_1506

2. adentylate kinase GTP, EC 2.7.4.10, 2.7.4.4
   AMP + GTP <=> ADP + GDP  (cytosol)
   Genes: PP_1506
   MetaNetX MNXR97077

3. adenylate cyclase, EC 4.6.1.1
   ATP => CAMP + Diphosphate  (cytosol)
   Genes: 12633_05350

4. ADPribose diphosphatase, EC 3.6.1.13
   ADPribose + H2O => AMP + 2 H+ + Alpha-D-Ribose 5-phosphate  (cytosol)
   Genes: PP_4919 or PP_0260
   MetaNetX MNXR95480

5. AMP nucleosidase, EC 3.2.2.4
   AMP + H2O => Adenine + Alpha-D-Ribose 5-phosphate  (cytosol)
   Genes: 12633_04897
   MetaNetX MNXR95827

6. adenine phosphoribosyltransferase, EC 2.4.2.7
   Adenine + 5-Phospho-alpha-D-ribose 1-diphosphate => AMP + Diphosphate  (cytosol)
   Genes: PP_4266
   MetaNetX MNXR94780

7. Adenine deaminase, EC 3.5.4.2
   Adenine + H2O + H+ => Hypoxanthine + Ammonium  (cytosol)
   Genes: PP_0591 or 31800_02066

8. hypoxanthine phosphoribosyltransferase Hypoxanthine, EC 2.4.2.8
   Hypoxanthine + 5-Phospho-alpha-D-ribose 1-diphosphate => IMP + Diphosphate  (cytosol)
   Genes: PP_0747

9. 5 nucleotidase IMP, EC 3.1.3.5
   H2O + IMP => Inosine + Phosphate  (cytosol)
   Genes: PP_1620

10. Inosine hydrolase, EC 3.2.2.8
   H2O + Inosine => Hypoxanthine + D-Ribose  (cytosol)
   Genes: Nuh

11. Ap4A synthetase, EC 2.7.7
   2 ATP + H+ => P1,P4-Bis(5'-adenosyl) tetraphosphate + Diphosphate  (cytosol)
   Genes: PP_1496

12. Ap4A hydrolase, EC 3.6.1.41
   P1,P4-Bis(5'-adenosyl) tetraphosphate + H2O => 2 ADP + 2 H+  (cytosol)
   Genes: PP_0399

13. ATP amine hydrolysis spontaneous, EC 3.5.4.17, 3.5.4.18
   ATP + H2O + H+ => ITP + Ammonium  (cytosol)
   Genes: PP_s0001

14. adentylate kinase ITP
   AMP + ITP <=> ADP + IDP  (cytosol)
   Genes: PP_1506

15. nucleoside triphosphatase ITP, EC 3.6.1.15
   H2O + ITP => H+ + IDP + Phosphate  (cytosol)
   Genes: PP_4903

16. Nucleoside triphosphate pyrophosphorylase itp, EC 3.6.1.19
   H2O + ITP => H+ + IMP + Diphosphate  (cytosol)
   Genes: PP_5100

17. Cytosine deaminase, EC 3.5.4.1
   Cytosine + H2O + H+ => Ammonium + Uracil  (cytosol)
   Genes: codA or 12633_01685 or 12633_02789

18. pyrimidine nucleoside phosphorylase uracil, EC 2.4.2.2
   Phosphate + Uridine <=> Alpha-D-Ribose 1-phosphate + Uracil  (cytosol)

19. uracil phosphoribosyltransferase, EC 2.4.2.9
   5-Phospho-alpha-D-ribose 1-diphosphate + Uracil => Diphosphate + UMP  (cytosol)
   Genes: PP_0746 or PP_4997

20. 5 nucleotidase UMP, EC 3.1.3.5
   H2O + UMP => Phosphate + Uridine  (cytosol)
   Genes: PP_1620
   MetaNetX MNXR94933

21. UMP kinase, EC 2.7.4.14
   ATP + UMP <=> ADP + UDP  (cytosol)
   Genes: PP_1771 or PP_1593
   MetaNetX MNXR105119

22. cytidylate kinase CMP, EC 2.7.4.14
   ATP + CMP <=> ADP + CDP  (cytosol)
   Genes: PP_1771 or 12633_03634
   MetaNetX MNXR97048

23. nucleoside diphosphate kinase ATPCDP, EC 2.7.4.6
   ATP + CDP <=> ADP + CTP  (cytosol)
   Genes: PP_0849 or PP_1506

24. nucleoside triphosphatase CTP, EC 3.6.1.15
   CTP + H2O => CDP + H+ + Phosphate  (cytosol)
   Genes: PP_4903

25. ribonucleoside diphosphate reductase CDP, EC 1.17.4.1
   CDP + Reduced thioredoxin => DCDP + H2O + Oxidized thioredoxin  (cytosol)
   Genes: (PP_1177 and PP_1179 and PP_5215) or (PP_1177 and PP_1179 and PP_0510) or (PP_1177 and PP_1179 and PP_5069)

26. cytidylate kinase dCMP, EC 2.7.4.14
   ATP + DCMP <=> ADP + DCDP  (cytosol)
   Genes: PP_1771
   MetaNetX MNXR97054

27. nucleoside diphosphate kinase ATPdCDP, EC 2.7.4.6
   ATP + DCDP <=> ADP + DCTP  (cytosol)
   Genes: PP_0849 or PP_1506

28. dCTP deaminase, EC 3.5.4.13
   DCTP + H2O + H+ => DUTP + Ammonium  (cytosol)
   Genes: PP_1100

29. dUTP diphosphatase, EC 3.6.1.23
   DUTP + H2O => DUMP + H+ + Diphosphate  (cytosol)
   Genes: 12633_05403

30. 5 nucleotidase dUMP, EC 3.1.3.5
   DUMP + H2O => Deoxyuridine + Phosphate  (cytosol)
   Genes: PP_1620

31. thymidylate synthase, EC 2.1.1.45
   DUMP + 5,10-Methylenetetrahydrofolate => 7,8-Dihydrofolate + DTMP  (cytosol)
   Genes: PP_5141

32. dTMP kinase, EC 2.7.4.9
   ATP + DTMP <=> ADP + DTDP  (cytosol)
   Genes: 31800_03441 or 12633_02613

33. nucleoside diphosphate kinase ATPdTDP, EC 2.7.4.6
   ATP + DTDP <=> ADP + DTTP  (cytosol)
   Genes: PP_0849 or PP_1506

34. Nucleoside triphosphate pyrophosphorylase dttp, EC 3.6.1.19, 3.6.1.9
   DTTP + H2O => DTMP + H+ + Diphosphate  (cytosol)
   Genes: PP_1657 or PP_0936

35. 5 nucleotidase dTMP, EC 3.1.3.5
   DTMP + H2O => Phosphate + Thymidine  (cytosol)
   Genes: PP_1620

36. uridylate kinase dUMP, EC 2.7.4.13, 2.7.4.4, 2.7.4.9
   ATP + DUMP <=> ADP + DUDP  (cytosol)
   Genes: PP_1593

37. nucleoside diphosphate kinase ATPdUDP, EC 2.7.4.6
   ATP + DUDP <=> ADP + DUTP  (cytosol)
   Genes: PP_0849 or PP_1506

38. Nucleoside triphosphate pyrophosphorylase dctp, EC 3.6.1.12, 3.6.1.65, 3.6.1.9
   DCTP + H2O => DCMP + H+ + Diphosphate  (cytosol)
   Genes: PP_1657

39. 5 nucleotidase dCMP, EC 3.1.3.5
   DCMP + H2O => Deoxycytidine + Phosphate  (cytosol)
   Genes: PP_1620

40. Nucleoside triphosphate pyrophosphorylase ctp, EC 3.6.1.65, 3.6.1.8, 3.6.1.9
   CTP + H2O => CMP + H+ + Diphosphate  (cytosol)
   Genes: PP_1657

41. GTP amine hydrolysis spontaneous
   GTP + H2O + H+ => Ammonium + XTP  (cytosol)
   Genes: PP_s0001

42. Nucleoside triphosphate pyrophosphorylase xtp, EC 3.6.1.19
   H2O + XTP => H+ + Diphosphate + Xanthosine 5'-phosphate  (cytosol)
   Genes: PP_5100

43. 5 nucleotidase XMP, EC 3.1.3.5
   H2O + Xanthosine 5'-phosphate => Phosphate + Xanthosine  (cytosol)
   Genes: PP_1620

44. Xanthosine hydrolase, EC 3.2.2.8
   H2O + Xanthosine => D-Ribose + Xanthine  (cytosol)
   Genes: Nuh

45. xanthine dehydrogenase, EC 1.1.1.204
   H2O + NAD+ + Xanthine => H+ + NADH + Urate  (cytosol)
   Genes: 12633_03868

46. xanthine phosphoribosyltransferase, EC 2.4.2.22
   5-Phospho-alpha-D-ribose 1-diphosphate + Xanthine => Diphosphate + Xanthosine 5'-phosphate  (cytosol)
   Genes: PP_0747 or PP_5256

47. guanylate cyclase, EC 4.6.1.2
   GTP => 3',5'-Cyclic GMP + Diphosphate  (cytosol)
   Genes: PP_4405 or PP_0165 or PP_3581 or PP_1494 or PP_0129 or PP_4670

48. 3 5 cyclic nucleotide phosphodiesterase, EC 3.1.4.17
   3',5'-Cyclic GMP + H2O => GMP + H+  (cytosol)
   Genes: PP_1761 or PP_1144 or PP_3435 or PP_0914

49. guanylate kinase GMPATP, EC 2.7.4.8
   ATP + GMP <=> ADP + GDP  (cytosol)
   Genes: PP_5296
   MetaNetX MNXR97091

50. 5 nucleotidase GMP, EC 3.1.3.5
   GMP + H2O => Guanosine + Phosphate  (cytosol)
   Genes: PP_1620

51. guanine deaminase, EC 3.5.4.3
   Guanine + H2O + H+ => Ammonium + Xanthine  (cytosol)
   Genes: PP_4281

52. guanine phosphoribosyltransferase, EC 2.4.2.8
   Guanine + 5-Phospho-alpha-D-ribose 1-diphosphate => GMP + Diphosphate  (cytosol)
   Genes: PP_0747

53. nucleoside diphosphate kinase ATPGDP, EC 2.7.4.6
   ATP + GDP <=> ADP + GTP  (cytosol)
   Genes: PP_0849 or PP_1506

54. nucleoside diphosphate kinase ATPUDP, EC 2.7.4.6
   ATP + UDP <=> ADP + UTP  (cytosol)
   Genes: PP_0849 or PP_1506

55. Nucleoside triphosphate pyrophosphorylase utp, EC 3.6.1.8, 3.6.1.9
   H2O + UTP => H+ + Diphosphate + UMP  (cytosol)
   Genes: PP_1657 or PP_0936

56. nicotinate nucleotide adenylyltransferase, EC 2.7.7.18
   ATP + H+ + Nicotinate D-ribonucleotide <=> Deamino-NAD+ + Diphosphate  (cytosol)
   Genes: PP_4810

57. 5 nucleotidase XMP, EC 3.1.3.5
   H2O + Xanthosine 5'-phosphate => Phosphate + Xanthosine  (compartment p)
   Genes: ushA

58. 5 nucleotidase IMP, EC 3.1.3.5
   H2O + IMP => Inosine + Phosphate  (compartment p)
   Genes: ushA and ushA

59. 5 nucleotidase dIMP periplasm, EC 3.1.3.5
   DIMP C10H12N4O7P + H2O => Deoxyinosine + Phosphate  (compartment p)
   Genes: ushA

60. 5 nucleotidase dUMP, EC 3.1.3.5
   DUMP + H2O => Deoxyuridine + Phosphate  (compartment p)
   Genes: ushA

61. 5 nucleotidase UMP, EC 3.1.3.5
   H2O + UMP => Phosphate + Uridine  (compartment p)
   Genes: ushA
   MetaNetX MNXR94933

62. 5 nucleotidase dCMP, EC 3.1.3.5
   DCMP + H2O => Deoxycytidine + Phosphate  (compartment p)
   Genes: ushA

63. 5 nucleotidase CMP, EC 3.1.3.5
   CMP + H2O => Cytidine + Phosphate  (cytosol)
   Genes: PP_1620

64. 5 nucleotidase CMP, EC 3.1.3.5
   CMP + H2O => Cytidine + Phosphate  (compartment p)
   Genes: ushA

65. 5 nucleotidase dTMP, EC 3.1.3.5
   DTMP + H2O => Phosphate + Thymidine  (compartment p)
   Genes: ushA

66. 5 nucleotidase dAMP, EC 3.1.3.5
   DAMP + H2O => Deoxyadenosine + Phosphate  (compartment p)
   Genes: ushA

67. 5 nucleotidase AMP, EC 3.1.3.5
   AMP + H2O => Adenosine + Phosphate  (cytosol)
   Genes: PP_1620

68. Adenosine deaminase, EC 3.5.4.4
   Adenosine + H2O + H+ => Inosine + Ammonium  (cytosol)
   Genes: PP_0591 or 12633_00771
   MetaNetX MNXR95320

69. adenosine kinase, EC 2.7.1.20
   Adenosine + ATP => ADP + AMP + H+  (cytosol)
   Genes: PP_1506

70. 5 nucleotidase AMP, EC 3.1.3.5
   AMP + H2O => Adenosine + Phosphate  (compartment p)
   Genes: ushA

71. 5 nucleotidase dGMP, EC 3.1.3.5
   DGMP + H2O => Deoxyguanosine + Phosphate  (compartment p)
   Genes: ushA

72. 5 nucleotidase GMP, EC 3.1.3.5
   GMP + H2O => Guanosine + Phosphate  (compartment p)
   Genes: ushA

73. nucleoside triphosphatase GTP, EC 3.6.1.15
   GTP + H2O => GDP + H+ + Phosphate  (cytosol)
   Genes: PP_4903 or PP_4639 or PP_4893

74. Nucleoside triphosphate pyrophosphorylase gtp, EC 3.6.1.-, 3.6.1.8, 3.6.1.9
   GTP + H2O => GMP + H+ + Diphosphate  (cytosol)
   Genes: PP_1657

75. Nucleoside triphosphate pyrophosphorylase atp, EC 3.6.1.8, 3.6.1.9
   ATP + H2O => AMP + H+ + Diphosphate  (cytosol)
   Genes: PP_1657

76. Nucleoside triphosphate tripolyhydrolase, EC 3.1.5.1
   GTP + H2O => Guanosine + Inorganic triphosphate  (cytosol)
   Genes: PP_2102

77. ribonucleoside diphosphate reductase ADP, EC 1.17.4.1
   ADP + Reduced thioredoxin => DADP + H2O + Oxidized thioredoxin  (cytosol)
   Genes: (PP_1177 and PP_1179 and PP_5215) or (PP_1177 and PP_1179 and PP_0510) or (PP_1177 and PP_1179 and PP_5069)

78. deoxyadenylate kinase, EC 2.7.4.11
   ATP + DAMP <=> ADP + DADP  (cytosol)
   Genes: PP_1506
   MetaNetX MNXR97077

79. nucleoside diphosphate kinase ATPdADP, EC 2.7.4.6
   ATP + DADP <=> ADP + DATP  (cytosol)
   Genes: PP_0849 or PP_1506

80. dATP amine hydrolysis spontaneous
   DATP + H2O + H+ => DITP(4-) + Ammonium  (cytosol)
   Genes: PP_s0001

81. Nucleoside triphosphate pyrophosphorylase ditp, EC 3.6.1.19
   DITP(4-) + H2O => DIMP C10H12N4O7P + H+ + Diphosphate  (cytosol)
   Genes: PP_5100

82. 5 nucleotidase dIMP, EC 3.1.3.5
   DIMP C10H12N4O7P + H2O => Deoxyinosine + Phosphate  (cytosol)
   Genes: PP_1620

83. Nucleoside triphosphate pyrophosphorylase datp, EC 3.6.1.19, 3.6.1.9
   DATP + H2O => DAMP + H+ + Diphosphate  (cytosol)
   Genes: PP_1657

84. 5 nucleotidase dAMP, EC 3.1.3.5
   DAMP + H2O => Deoxyadenosine + Phosphate  (cytosol)
   Genes: PP_1620

85. Deoxyadenosine deaminase, EC 3.5.4.4
   Deoxyadenosine + H2O + H+ => Deoxyinosine + Ammonium  (cytosol)
   Genes: PP_0591

86. ribonucleoside diphosphate reductase GDP, EC 1.17.4.1
   GDP + Reduced thioredoxin => DGDP + H2O + Oxidized thioredoxin  (cytosol)
   Genes: (PP_1177 and PP_1179 and PP_5215) or (PP_1177 and PP_1179 and PP_0510) or (PP_1177 and PP_1179 and PP_5069)

87. deoxyguanylate kinase dGMPATP, EC 2.7.4.8
   ATP + DGMP <=> ADP + DGDP  (cytosol)
   Genes: PP_5296

88. nucleoside diphosphate kinase ATPdGDP, EC 2.7.4.6
   ATP + DGDP <=> ADP + DGTP  (cytosol)
   Genes: PP_0849 or PP_1506

89. Nucleoside triphosphate pyrophosphorylase dgtp, EC 3.6.1.-, 3.6.1.19, 3.6.1.9
   DGTP + H2O => DGMP + H+ + Diphosphate  (cytosol)
   Genes: PP_1657

90. 5 nucleotidase dGMP, EC 3.1.3.5
   DGMP + H2O => Deoxyguanosine + Phosphate  (cytosol)
   Genes: PP_1620

91. Nucleoside triphosphate tripolyhydrolase, EC 3.1.5.1
   DGTP + H2O => Deoxyguanosine + Inorganic triphosphate  (cytosol)
   Genes: PP_2102

92. ribonucleoside diphosphate reductase UDP, EC 1.17.4.1
   Reduced thioredoxin + UDP => DUDP + H2O + Oxidized thioredoxin  (cytosol)
   Genes: (PP_1177 and PP_1179 and PP_5215) or (PP_1177 and PP_1179 and PP_0510) or (PP_1177 and PP_1179 and PP_5069)

Genes: PP_0591, 12633_00771, PP_1506, 12633_05350, PP_4919, PP_0260, PP_4266, 12633_04897, PP_0399, PP_1496, PP_s0001, codA, 12633_01685, 12633_02789, PP_1771, 12633_03634, PP_1100, PP_5296, 31800_03441, 12633_02613, 12633_05403, PP_4405, PP_0165, PP_3581, PP_1494, PP_0129, PP_4670, PP_4281, PP_0747, Nuh, PP_0849, PP_4810, PP_1620, ushA, PP_4903, PP_4639, PP_4893, PP_1657, PP_5100, PP_0936, PP_2102, PP_1761, PP_1144, PP_3435, PP_0914, PP_1177, PP_1179, PP_5215, PP_0510, PP_5069, PP_5141, PP_1593, PP_0746, PP_4997, 12633_03868, PP_5256, 31800_02066